KBase model GCF_001693675.1: Terpenoid backbone biosynthesis
Organism: Streptomyces clavuligerus
14 reactions and 16 genes.
The model file names no subsystems; reactions are grouped by the subsystem or pathway that their identifiers have in BiGG, VMH, KEGG or MetaCyc, so a group may be only a fragment of its pathway.

- NADPH + H+ + 1-Hydroxy-2-methyl-2-butenyl 4-diphosphate -> H2O + NADP + DMAPP in the cytosol. dimethyallyl diphosphate:NADP+ oxidoreductase (EC 1.17.1.2), encoded by BB341_RS08955.
- Isopentenyldiphosphate <-> DMAPP in the cytosol. Isopentenyl-diphosphate delta3-delta2-isomerase (EC 5.3.3.2), encoded by BB341_RS02875.
- Isopentenyldiphosphate + DMAPP -> PPi + H+ + Geranyldiphosphate in the cytosol. Dimethylallyl-diphosphate:isopentenyl-diphosphate (EC 2.5.1.1), encoded by BB341_RS25325 and BB341_RS27435 and BB341_RS08230 and BB341_RS02815 and BB341_RS05130 and BB341_RS00210.
- Isopentenyldiphosphate + Geranyldiphosphate -> PPi + H+ + Farnesyldiphosphate in the cytosol. Geranyl-diphosphate:isopentenyl-diphosphate geranyltrans-transferase (EC 2.5.1.10), encoded by BB341_RS10805 or (BB341_RS25325 and BB341_RS27435 and BB341_RS08230 and BB341_RS02815 and BB341_RS00210 and BB341_RS05130).
- Isopentenyldiphosphate + Farnesyldiphosphate -> PPi + H+ + Geranylgeranyl diphosphate in the cytosol. trans,trans-Farnesyl-diphosphate:isopentenyl-diphosphate farnesyltranstransferase (EC 2.5.1.29), encoded by BB341_RS25325 or BB341_RS10805 or (BB341_RS05130 and BB341_RS27435 and BB341_RS00210).
- 8 Isopentenyldiphosphate + Farnesyldiphosphate <-> 8 PPi + 8 H+ + Bactoprenyl diphosphate in the cytosol. Undecaprenyl diphosphate synthase (EC 2.5.1.31), encoded by BB341_RS29940.
- NADP + 2-C-methyl-D-erythritol4-phosphate <-> NADPH + H+ + 1-deoxy-D-xylulose5-phosphate in the cytosol. 1-Deoxy-D-xylulose-5-phosphate isomeroreductase (EC 1.1.1.267), encoded by BB341_RS05970.
- NADH + H+ + 1-Hydroxy-2-methyl-2-butenyl 4-diphosphate -> H2O + NAD + DMAPP in the cytosol. 1-hydroxy-2-methyl-2-(E)-butenyl 4-diphosphate reductase (dmpp) (EC 1.17.1.2), encoded by BB341_RS08955.
- ATP + Mevalonic acid <-> ADP + H+ + 5-phosphomevalonate in the cytosol. ATP:(R)-mevalonate 5-phosphotransferase (EC 2.7.1.36), encoded by BB341_RS29030.
- NADH + H+ + 1-Hydroxy-2-methyl-2-butenyl 4-diphosphate -> H2O + NAD + Isopentenyldiphosphate in the cytosol. isopentenyl-diphosphate:NAD+ oxidoreductase (EC 1.17.1.2), encoded by BB341_RS08955.
- CTP + 2-C-methyl-D-erythritol4-phosphate <-> PPi + 4--cytidine5-diphospho-2-C-methyl-D-erythritol in the cytosol. CTP: 2-C-Methyl-D-erythritol 4-phosphate cytidylyltransferase (EC 2.7.7.60), encoded by BB341_RS19495 and BB341_RS12480.
- ATP + 4--cytidine5-diphospho-2-C-methyl-D-erythritol <-> ADP + H+ + 2-phospho-4--cytidine5-diphospho-2-C-methyl-D-erythritol in the cytosol. ATP:4-(Cytidine 5'-diphospho)-2-C-methyl-D-erythritol 2-phosphotransferase (EC 2.7.1.148), encoded by BB341_RS17060.
- 2-phospho-4--cytidine5-diphospho-2-C-methyl-D-erythritol <-> CMP + 2-C-methyl-D-erythritol2-4-cyclodiphosphate in the cytosol. 2-Phospho-4-(cytidine 5'-diphospho)-2-C-methyl-D-erythritol CMP-lyase (cyclizing) (EC 4.6.1.12), encoded by BB341_RS12475.
- NADPH + H+ + 1-Hydroxy-2-methyl-2-butenyl 4-diphosphate -> H2O + NADP + Isopentenyldiphosphate in the cytosol. isopentenyl-diphosphate:NAD(P)+ oxidoreductase (EC 1.17.1.2), encoded by BB341_RS08955.